A KEGG organism pathway
Organism: Staphylococcus aureus subsp. aureus 55/2053 (Prokaryotes > Bacteria > Bacilli > Staphylococcus)
Projected from a reference pathway through KEGG orthologs, so not all of it need apply to this organism.

Reaction sequence 1:
(1) ADP => dADP. dADP + Thioredoxin disulfide + H2O <=> Thioredoxin + ADP (R02017, EC 1.17.4.1). Catalysed by ribonucleoside-diphosphate reductase alpha chain: SAAG_01155; ribonucleoside-diphosphate reductase beta chain: SAAG_01156.
(2) dADP <=> dATP. ATP + dADP <=> ADP + dATP (R01137, EC 2.7.4.6). Catalysed by nucleoside-diphosphate kinase: SAAG_02077.
(3) New starting compound: GDP => dGDP. dGDP + Thioredoxin disulfide + H2O <=> GDP + Thioredoxin (R02019, EC 1.17.4.1). Catalysed by ribonucleoside-diphosphate reductase alpha chain: SAAG_01155; ribonucleoside-diphosphate reductase beta chain: SAAG_01156.
(4) dGDP <=> dGTP. ATP + dGDP <=> ADP + dGTP (R01857, EC 2.7.4.6). Catalysed by nucleoside-diphosphate kinase: SAAG_02077.
(5) New starting compound: CDP => dCDP. dCDP + Thioredoxin disulfide + H2O <=> Thioredoxin + CDP (R02024, EC 1.17.4.1). Catalysed by ribonucleoside-diphosphate reductase alpha chain: SAAG_01155; ribonucleoside-diphosphate reductase beta chain: SAAG_01156.
(6) dCDP <=> dCTP. ATP + dCDP <=> ADP + dCTP (R02326, EC 2.7.4.6). Catalysed by nucleoside-diphosphate kinase: SAAG_02077.
(7) New starting compound: UDP <=> dUDP. dUDP + Thioredoxin disulfide + H2O <=> Thioredoxin + UDP (R02018, EC 1.17.4.1). Catalysed by ribonucleoside-diphosphate reductase alpha chain: SAAG_01155; ribonucleoside-diphosphate reductase beta chain: SAAG_01156.
(8) dUDP <=> dUTP. ATP + dUDP <=> ADP + dUTP (R02331, EC 2.7.4.6). Catalysed by nucleoside-diphosphate kinase: SAAG_02077.

Reaction sequence 2:
(1) IMP => Xanthosine 5'-phosphate. IMP + NAD+ + H2O <=> Xanthosine 5'-phosphate + NADH + H+ (R01130, EC 1.1.1.205). Catalysed by IMP dehydrogenase: SAAG_00878.
(2) Xanthosine 5'-phosphate => GMP. ATP + Xanthosine 5'-phosphate + Ammonia <=> AMP + Diphosphate + GMP (R01230, EC 6.3.5.2). Catalysed by GMP synthase (glutamine-hydrolysing): SAAG_00879. Alternatively: ATP + Xanthosine 5'-phosphate + L-Glutamine + H2O <=> AMP + Diphosphate + GMP + L-Glutamate (R01231, EC 6.3.5.2). Catalysed by GMP synthase (glutamine-hydrolysing): SAAG_00879.
(3) GMP <=> GDP. ATP + GMP <=> ADP + GDP (R00332, EC 2.7.4.8). Catalysed by guanylate kinase: SAAG_01806.
(4) GDP <=> GTP. ATP + GDP <=> ADP + GTP (R00330, EC 2.7.4.6). Catalysed by nucleoside-diphosphate kinase: SAAG_02077.

Reaction sequence 3:
(1) UMP <=> UDP. ATP + UMP <=> ADP + UDP (R00158, EC 2.7.4.22). Catalysed by uridylate kinase: SAAG_01856.
(2) UDP <=> UTP. ATP + UDP <=> ADP + UTP (R00156, EC 2.7.4.6). Catalysed by nucleoside-diphosphate kinase: SAAG_02077.
(3) UTP => CTP. ATP + UTP + Ammonia <=> ADP + Orthophosphate + CTP (R00571, EC 6.3.4.2). Catalysed by CTP synthase: SAAG_02341. Alternatively: ATP + UTP + L-Glutamine + H2O <=> ADP + Orthophosphate + CTP + L-Glutamate (R00573, EC 6.3.4.2). Catalysed by CTP synthase: SAAG_02341.
(4) CTP <=> CDP. ATP + CDP <=> ADP + CTP (R00570, EC 2.7.4.6). Catalysed by nucleoside-diphosphate kinase: SAAG_02077.

Reaction sequence 4:
(1) IMP => N6-(1,2-Dicarboxyethyl)-AMP. GTP + IMP + L-Aspartate <=> GDP + Orthophosphate + N6-(1,2-Dicarboxyethyl)-AMP (R01135, EC 6.3.4.4). Catalysed by adenylosuccinate synthase: SAAG_00557.
(2) N6-(1,2-Dicarboxyethyl)-AMP => AMP. N6-(1,2-Dicarboxyethyl)-AMP <=> Fumarate + AMP (R01083, EC 4.3.2.2). Catalysed by adenylosuccinate lyase: SAAG_02427.
(3) AMP <=> ADP. ATP + AMP <=> 2 ADP (R00127, EC 2.7.4.3). Catalysed by adenylate kinase: SAAG_00058.
(4) ADP <=> ATP. ATP + NDP <=> ADP + Nucleoside triphosphate (R00331, EC 2.7.4.6). Catalysed by nucleoside-diphosphate kinase: SAAG_02077.

Reaction sequence 5 (genes listed for only part of it):
(1) UDP <=> dUDP. Reaction R02018 (SAAG_01155, SAAG_01156), as in step 7 of reaction sequence 1.
(2) dUDP <=> dUTP. Reaction R02331 (SAAG_02077), as in step 8 of reaction sequence 1.
(3) dUTP => dUMP. dUTP + H2O <=> dUMP + Diphosphate (R02100, EC 3.6.1.23). Catalysed by dUTP diphosphatase: SAAG_02687.
(4) dUMP => dTMP. dUMP + 5,10-Methylenetetrahydrofolate <=> Dihydrofolate + dTMP (R02101, EC 2.1.1.45). Catalysed by thymidylate synthase: SAAG_02035.
(5) dTMP => dTDP. Reaction R02094. No gene is listed for this step.
(6) dTDP <=> dTTP. ATP + dTDP <=> ADP + dTTP (R02093, EC 2.7.4.6). Catalysed by nucleoside-diphosphate kinase: SAAG_02077.

Further reactions:
- Adenosine => Inosine. Adenosine + H2O <=> Inosine + Ammonia (R01560, EC 3.5.4.4). Catalysed by purine-nucleoside/S-methyl-5'-thioadenosine phosphorylase / adenosine deaminase: SAAG_01785.
- Inosine <=> Hypoxanthine. Inosine + Orthophosphate <=> Hypoxanthine + alpha-D-Ribose 1-phosphate (R01863, EC 2.4.2.1). Catalysed by purine-nucleoside phosphorylase: SAAG_00619, SAAG_02352; purine-nucleoside/S-methyl-5'-thioadenosine phosphorylase / adenosine deaminase: SAAG_01785.
- Guanosine <=> Guanine. Guanosine + Orthophosphate <=> Guanine + alpha-D-Ribose 1-phosphate (R02147, EC 2.4.2.1). Catalysed by purine-nucleoside phosphorylase: SAAG_00619, SAAG_02352; purine-nucleoside/S-methyl-5'-thioadenosine phosphorylase / adenosine deaminase: SAAG_01785.
- Adenine <=> AMP. AMP + Diphosphate <=> Adenine + 5-Phospho-alpha-D-ribose 1-diphosphate (R00190, EC 2.4.2.7). Catalysed by adenine phosphoribosyltransferase: SAAG_01548.
- GMP => IMP. IMP + Ammonia + NADP+ <=> GMP + NADPH + H+ (R01134, EC 1.7.1.7). Catalysed by GMP reductase: SAAG_01948.
- Deoxyguanosine => dGMP. ATP + Deoxyguanosine <=> ADP + dGMP (R01967, EC 2.7.1.113). Catalysed by deoxyguanosine kinase: SAAG_00975.
- Deoxyguanosine <=> Guanine. Deoxyguanosine + Orthophosphate <=> Guanine + 2-Deoxy-D-ribose 1-phosphate (R01969, EC 2.4.2.1). Catalysed by purine-nucleoside phosphorylase: SAAG_00619, SAAG_02352.
- Guanine => GMP. GMP + Diphosphate <=> Guanine + 5-Phospho-alpha-D-ribose 1-diphosphate (R01229, EC 2.4.2.22). Catalysed by xanthine phosphoribosyltransferase: SAAG_00876.
- dGMP <=> dGDP. ATP + dGMP <=> ADP + dGDP (R02090, EC 2.7.4.8). Catalysed by guanylate kinase: SAAG_01806.
- Uracil => UMP. UMP + Diphosphate <=> Uracil + 5-Phospho-alpha-D-ribose 1-diphosphate (R00966, EC 2.4.2.9). Catalysed by uracil phosphoribosyltransferase: SAAG_02325; pyrimidine operon attenuation protein / uracil phosphoribosyltransferase: SAAG_01795.
- Uridine => UMP. ATP + Uridine <=> ADP + UMP (R00964, EC 2.7.1.48). Catalysed by uridine kinase: SAAG_01524.
- Uridine => UMP. GTP + Uridine <=> GDP + UMP (R00968, EC 2.7.1.48). Catalysed by uridine kinase: SAAG_01524.
- Uridine <=> Uracil. Uridine + Orthophosphate <=> Uracil + alpha-D-Ribose 1-phosphate (R01876, EC 2.4.2.2). Catalysed by pyrimidine-nucleoside phosphorylase: SAAG_02350.
- Cytidine => CMP. ATP + Cytidine <=> ADP + CMP (R00513, EC 2.7.1.48). Catalysed by uridine kinase: SAAG_01524.
- CMP <=> CDP. ATP + CMP <=> ADP + CDP (R00512, EC 2.7.4.25). Catalysed by CMP/dCMP kinase: SAAG_02085.
- Cytidine => CMP. GTP + Cytidine <=> GDP + CMP (R00517, EC 2.7.1.48). Catalysed by uridine kinase: SAAG_01524.
- Cytidine => Uridine. Cytidine + H2O <=> Uridine + Ammonia (R01878, EC 3.5.4.5). Catalysed by cytidine deaminase: SAAG_01482.
- Cytidine <=> Cytosine. Cytidine + Orthophosphate <=> Cytosine + alpha-D-Ribose 1-phosphate (R02296, EC 2.4.2.2). Catalysed by pyrimidine-nucleoside phosphorylase: SAAG_02350.
- dCMP => dUMP. dCMP + H2O <=> dUMP + Ammonia (R01663, EC 3.5.4.12). Catalysed by dCMP deaminase: SAAG_01502.
- Deoxyuridine => dUMP. ATP + Deoxyuridine <=> ADP + dUMP (R02099, EC 2.7.1.21). Catalysed by thymidine kinase: SAAG_02332.
- Deoxycytidine => dCMP. ATP + Deoxycytidine <=> ADP + dCMP (R01666, EC 2.7.1.74). Catalysed by deoxyadenosine/deoxycytidine kinase: SAAG_00974.
- dCMP <=> dCDP. ATP + dCMP <=> ADP + dCDP (R01665, EC 2.7.4.25). Catalysed by CMP/dCMP kinase: SAAG_02085.
- Deoxycytidine => Deoxyuridine. Deoxycytidine + H2O <=> Deoxyuridine + Ammonia (R02485, EC 3.5.4.5). Catalysed by cytidine deaminase: SAAG_01482.
- Thymidine => dTMP. ATP + Thymidine <=> ADP + dTMP (R01567, EC 2.7.1.21). Catalysed by thymidine kinase: SAAG_02332.
- Thymidine <=> Thymine. Thymidine + Orthophosphate <=> Thymine + 2-Deoxy-D-ribose 1-phosphate (R01570, EC 2.4.2.2). Catalysed by pyrimidine-nucleoside phosphorylase: SAAG_02350.
- Adenosine <=> Adenine. Adenosine + Orthophosphate <=> Adenine + alpha-D-Ribose 1-phosphate (R01561, EC 2.4.2.1). Catalysed by purine-nucleoside phosphorylase: SAAG_00619, SAAG_02352; purine-nucleoside/S-methyl-5'-thioadenosine phosphorylase / adenosine deaminase: SAAG_01785.
- Xanthine => Xanthosine 5'-phosphate. Xanthosine 5'-phosphate + Diphosphate <=> Xanthine + 5-Phospho-alpha-D-ribose 1-diphosphate (R02142, EC 2.4.2.22). Catalysed by xanthine phosphoribosyltransferase: SAAG_00876.
- Xanthosine <=> Xanthine. Xanthosine + Orthophosphate <=> Xanthine + alpha-D-Ribose 1-phosphate (R02297, EC 2.4.2.1). Catalysed by purine-nucleoside phosphorylase: SAAG_00619, SAAG_02352.
- ATP => dATP. ATP + Formate <=> dATP + CO2 + H2O (R11634, EC 1.1.98.6). Catalysed by ribonucleoside-triphosphate reductase (formate): SAAG_00437.
- GTP => dGTP. GTP + Formate <=> dGTP + CO2 + H2O (R11633, EC 1.1.98.6). Catalysed by ribonucleoside-triphosphate reductase (formate): SAAG_00437.
- UTP => dUTP. UTP + Formate <=> dUTP + CO2 + H2O (R11635, EC 1.1.98.6). Catalysed by ribonucleoside-triphosphate reductase (formate): SAAG_00437.
- CTP => dCTP. CTP + Formate <=> dCTP + CO2 + H2O (R11636, EC 1.1.98.6). Catalysed by ribonucleoside-triphosphate reductase (formate): SAAG_00437.
- XTP => Xanthosine 5'-phosphate. XTP + H2O <=> Xanthosine 5'-phosphate + Diphosphate (R02720, EC 3.6.1.66). Catalysed by XTP/dITP diphosphohydrolase: SAAG_02259.
- dIDP <=> dITP. ATP + dIDP <=> ADP + dITP (R03530, EC 2.7.4.6). Catalysed by nucleoside-diphosphate kinase: SAAG_02077.
- dITP => 2'-Deoxyinosine 5'-phosphate. dITP + H2O <=> 2'-Deoxyinosine 5'-phosphate + Diphosphate (R03531, EC 3.6.1.66). Catalysed by XTP/dITP diphosphohydrolase: SAAG_02259.
- Deoxyinosine <=> Hypoxanthine. Deoxyinosine + Orthophosphate <=> Hypoxanthine + 2-Deoxy-D-ribose 1-phosphate (R02748, EC 2.4.2.1). Catalysed by purine-nucleoside phosphorylase: SAAG_00619, SAAG_02352.
- IDP <=> ITP. ATP + IDP <=> ADP + ITP (R00722, EC 2.7.4.6). Catalysed by nucleoside-diphosphate kinase: SAAG_02077.
- dAMP <=> dADP. ATP + dAMP <=> ADP + dADP (R01547, EC 2.7.4.3). Catalysed by adenylate kinase: SAAG_00058.
- Deoxyadenosine => dAMP. ATP + Deoxyadenosine <=> ADP + dAMP (R02089, EC 2.7.1.76). Catalysed by deoxyadenosine/deoxycytidine kinase: SAAG_00974.
- Deoxyadenosine <=> Adenine. Deoxyadenosine + Orthophosphate <=> Adenine + 2-Deoxy-D-ribose 1-phosphate (R02557, EC 2.4.2.1). Catalysed by purine-nucleoside phosphorylase: SAAG_00619, SAAG_02352.

The pathway described above: Nucleotide metabolism - Staphylococcus aureus subsp. aureus 55/2053
KEGG pathway saua01232
Class: Pathway map

Modules complete in this genome:
- Adenine ribonucleotide biosynthesis, IMP => ADP,ATP (M00049)
- Guanine ribonucleotide biosynthesis, IMP => GDP,GTP (M00050)
- Pyrimidine ribonucleotide biosynthesis, UMP => UDP/UTP,CDP/CTP (M00052)
- Deoxyribonucleotide biosynthesis, ADP/GDP/CDP/UDP => dATP/dGTP/dCTP/dUTP (M00053)
